Pseudomonas_aeruginosa_PAO1_SEED_model (yw595/SEED): Histidine Degradation
Organism: Pseudomonas aeruginosa PAO1
6 reactions and 7 genes.

1. 4-imidazolone-5-propanoate amidohydrolase, EC 3.5.2.7
   H2O + 4-Imidazolone-5-propanoate => N-Formimino-L-glutamate  (cytosol)
   Genes: peg.5089

2. N-Formimino-L-glutamate iminohydrolase, EC 3.5.3.13
   H2O + N-Formimino-L-glutamate <=> NH3 + N-Formyl-L-glutamate  (cytosol)
   Genes: peg.5103

3. N-Formyl-L-glutamate amidohydrolase, EC 3.5.1.68
   H2O + N-Formyl-L-glutamate <=> L-Glutamate + Formate  (cytosol)
   Genes: peg.5088

4. N-Formimino-L-glutamate formiminohydrolase, EC 3.5.3.8
   L-Glutamate + Formamide => H2O + N-Formimino-L-glutamate  (cytosol)
   Genes: peg.3175

5. 4,5-Dihydro-4-oxo-5-imidazolepropanoate hydro-lyase, EC 4.2.1.49
   4-Imidazolone-5-propanoate <=> H2O + Urocanate  (cytosol)
   Genes: peg.5097

6. L-Histidine ammonia-lyase, EC 4.3.1.3
   L-Histidine => NH3 + Urocanate  (cytosol)
   Genes: (peg.5090) or (peg.5095)